One subsystem of 626940.0 (lanl/friendlyNets), a genome-scale metabolic model of Phascolarctobacterium succinatutens: 9 reactions and 7 genes.
The model file names no subsystems; reactions are grouped by the subsystem or pathway that their identifiers have in BiGG, VMH, KEGG or MetaCyc, so a group may be only a fragment of its pathway.

- ATP + D-Ribose → ADP + H+ + ribose-5-phosphate in the cytosol. ATP:D-ribose 5-phosphotransferase (EC 2.7.1.15), encoded by UQT42902.1.
- ribose-5-phosphate ⇌ D-Ribulose5-phosphate in the cytosol. D-ribose-5-phosphate aldose-ketose-isomerase (EC 5.3.1.6), encoded by UQT41697.1.
- D-Ribulose5-phosphate ⇌ D-Xylulose5-phosphate in the cytosol. D-Ribulose-5-phosphate 3-epimerase (EC 5.1.3.1), encoded by UQT42926.1.
- Glyceraldehyde3-phosphate + Sedoheptulose7-phosphate ⇌ ribose-5-phosphate + D-Xylulose5-phosphate in the cytosol. Sedoheptulose-7-phosphate:D-glyceraldehyde-3-phosphate glycolaldehyde transferase (EC 2.2.1.1), encoded by UQT41081.1.
- ATP + ribose-5-phosphate ⇌ AMP + H+ + PRPP in the cytosol. ATP:D-ribose-5-phosphate diphosphotransferase (EC 2.7.6.1), encoded by UQT42249.1.
- Ribose 1-phosphate ⇌ ribose-5-phosphate in the cytosol. D-Ribose 1,5-phosphomutase (EC 5.4.2.2, 5.4.2.7), encoded by UQT42644.1.
- Glyceraldehyde3-phosphate + Sedoheptulose7-phosphate ⇌ D-fructose-6-phosphate + D-Erythrose4-phosphate in the cytosol. sedoheptulose-7-phosphate:D-glyceraldehyde-3-phosphate glyceronetransferase (EC 2.2.1.2), encoded by UQT42609.1.
- deoxyribose-1-phosphate ⇌ deoxyribose-5-phosphate in the cytosol. 2-Deoxy-D-ribose 1-phosphate 1,5-phosphomutase (EC 5.4.2.7), encoded by UQT42644.1.
- ADP + H+ + deoxyribose-5-phosphate ⇌ Thyminose + ATP in the cytosol. Deoxyribokinase (EC 2.7.1.15), encoded by UQT42902.1.

Genes: UQT41697.1, UQT42902.1, UQT42926.1, UQT42609.1, UQT42644.1, UQT42249.1, UQT41081.1

Subsystem: Pentose phosphate pathway